AGORA2 Vibrio mimicus VM223: Fatty acid synthesis
Organism: Vibrio mimicus VM223
110 reactions and 18 genes.

reaction | equation | compartment | EC | gene rule | PMID
ECOAH12: 3-hydroxyacyl-CoA dehydratase (3-hydroxyisobutyryl-CoA) | 2-Methylprop-2-enoyl-CoA + H2O => (S)-3-Hydroxyisobutyryl-CoA | cytosol | 4.2.1.17 | VMA_RS11435 | -
ECOAH9: 2-Methylprop-2-enoyl-CoA (2-Methylbut-2-enoyl-CoA) | 2-methylcrotonoyl-CoA(4-) + H2O <=> (2S,3S)-3-hydroxy-2-methylbutanoyl-CoA(4-) | cytosol | 4.2.1.17 | VMA_RS11435 | -
HACD9: 3-hydroxyacyl-CoA dehydrogenase (2-Methylacetoacetyl-CoA) | (2S,3S)-3-hydroxy-2-methylbutanoyl-CoA(4-) + NAD+ <=> 2-methylacetoacetyl-CoA(4-) + H+ + NADH | cytosol | 1.1.1.35 | (VMA_RS11435 and unknown gene) or VMA_RS11435 | -
FACOAL140i: Fatty-Acid- Coenzyme A Ligase (Tetradecanoate) | ATP + CoA + tetradecanoate (n-C14:0) => AMP + Diphosphate + Tetradecanoyl-CoA (n-C14:0CoA) | cytosol | 6.2.1.3 | VMA_RS18100 or WP_001079875.1 or VMA_RS18785 or WP_000360596.1 or WP_000200301.1 or VMA_RS16230 or VMA_RS09800 or WP_000182831.1 or VMA_RS07295 | -
FACOAL160i: C160 Fatty Acid Activation | ATP + CoA + Hexadecanoate (n-C16:0) => AMP + Palmitoyl-CoA (n-C16:0CoA) + Diphosphate | cytosol | 6.2.1.3 | VMA_RS07295 or WP_000182831.1 or VMA_RS09800 or VMA_RS16230 or WP_000200301.1 or WP_000360596.1 or VMA_RS18785 or WP_001079875.1 or VMA_RS18100 | -
FACOAL161: Fatty-Acid- Coenzyme A Ligase (Hexadecenoate) | ATP + CoA + Hexadecenoate (n-C16:1) <=> AMP + Hexadecenoyl-CoA (n-C16:1CoA) + Diphosphate | cytosol | - | VMA_RS18785 or VMA_RS18100 or WP_001079875.1 or VMA_RS16230 or WP_000200301.1 or WP_000360596.1 or WP_000182831.1 or VMA_RS09800 or VMA_RS07295 | -
FACOAL180i: C180 Fatty Acid Activation | ATP + CoA + octadecanoate (n-C18:0) => AMP + Diphosphate + Stearoyl-CoA (n-C18:0CoA) | cytosol | 6.2.1.3 | WP_000200301.1 or VMA_RS16230 or WP_000360596.1 or VMA_RS18785 or VMA_RS18100 or WP_001079875.1 or VMA_RS07295 or WP_000182831.1 or VMA_RS09800 | -
FACOAL181i: C181 Fatty Acid Activation | ATP + CoA + octadecenoate (n-C18:1) => AMP + Octadecenoyl-CoA (n-C18:1CoA) + Diphosphate | cytosol | 6.2.1.3 | VMA_RS18785 or VMA_RS18100 or WP_001079875.1 or VMA_RS16230 or WP_000200301.1 or WP_000360596.1 or WP_000182831.1 or VMA_RS09800 or VMA_RS07295 | -
FACOALAI15: fatty-acid--CoA ligase (ANTEISO15) | ATP + CoA + Fatty acid (Anteiso-C15:0) <=> fa4coa,Anteiso-C15:0 CoA Anteisopentadecanoyl-CoA + AMP + Diphosphate | cytosol | 6.2.1.3 | VMA_RS16230 or WP_000200301.1 or WP_000360596.1 or VMA_RS18785 or WP_001079875.1 or VMA_RS18100 or VMA_RS07295 or WP_000182831.1 or VMA_RS09800 | -
FACOALAI17: fatty-acid--CoA ligase (ANTEISO17) | ATP + CoA + Fatty acid (Anteiso-C17:0) <=> fa12coa,Anteiso-C17:0 CoA Anteisoheptadecanoyl-CoA + AMP + Diphosphate | cytosol | 6.2.1.3 | VMA_RS07295 or WP_000182831.1 or VMA_RS09800 or WP_000360596.1 or WP_000200301.1 or VMA_RS16230 or VMA_RS18785 or VMA_RS18100 or WP_001079875.1 | -
FACOALI14: fatty-acid--CoA ligase (ISO14) | ATP + CoA + Fatty acid (Iso-C14:0) <=> AMP + fa1coa,Iso-C14:0 CoA Isotetradecanoyl-CoA + Diphosphate | cytosol | 6.2.1.3 | VMA_RS09800 or WP_000182831.1 or VMA_RS07295 or VMA_RS18100 or WP_001079875.1 or VMA_RS18785 or WP_000360596.1 or WP_000200301.1 or VMA_RS16230 | -
FACOALI15: fatty-acid--CoA ligase (ISO15) | ATP + CoA + Fatty acid (Iso-C15:0) <=> AMP + fa3coa,Iso-C15:0 CoA Isopentadecanoyl-CoA + Diphosphate | cytosol | 6.2.1.3 | VMA_RS09800 or WP_000182831.1 or VMA_RS07295 or WP_001079875.1 or VMA_RS18100 or VMA_RS18785 or WP_000360596.1 or WP_000200301.1 or VMA_RS16230 | -
FACOALI16: fatty-acid--CoA ligase (ISO16) | ATP + CoA + Fatty acid (iso-C16:0) <=> AMP + fa6coa,Iso-C16:0 CoA Isohexadecanoyl-CoA + Diphosphate | cytosol | 6.2.1.3 | VMA_RS18785 or VMA_RS18100 or WP_001079875.1 or VMA_RS16230 or WP_000200301.1 or WP_000360596.1 or WP_000182831.1 or VMA_RS09800 or VMA_RS07295 | -
FACOALI17: fatty-acid--CoA ligase (ISO17) | ATP + CoA + Fatty acid (Iso-C17:0) <=> AMP + fa11coa, Iso-C17:0 CoA Isoheptadecanoyl-CoA + Diphosphate | cytosol | 6.2.1.3 | VMA_RS07295 or VMA_RS09800 or WP_000182831.1 or WP_000360596.1 or WP_000200301.1 or VMA_RS16230 or VMA_RS18100 or WP_001079875.1 or VMA_RS18785 | -
HACD1: 3-hydroxyacyl-CoA dehydrogenase (acetoacetyl-CoA) | Acetoacetyl-CoA + H+ + NADH <=> (S)-3-hydroxybutanoyl-CoA(4-) + NAD+ | cytosol | 1.1.1.35 | (unknown gene and VMA_RS11435) or VMA_RS11435 | -
ECOAH1: 3-hydroxyacyl-CoA dehydratase (3-hydroxybutanoyl-CoA) | (S)-3-hydroxybutanoyl-CoA(4-) <=> crotonoyl-CoA(4-) + H2O | cytosol | 4.2.1.17 | VMA_RS11435 | -
HACD2: 3-hydroxyacyl-CoA dehydrogenase (3-oxohexanoyl-CoA) | 3-Oxohexanoyl-CoA + H+ + NADH <=> (S)-3-Hydroxyhexanoyl-CoA + NAD+ | cytosol | 1.1.1.35 | (unknown gene and VMA_RS11435) or VMA_RS11435 | -
HACD3: 3-hydroxyacyl-CoA dehydrogenase (3-oxooctanoyl-CoA) | 3-Oxooctanoyl-CoA + H+ + NADH <=> (S)-3-Hydroxyoctanoyl-CoA + NAD+ | cytosol | 1.1.1.35 | (unknown gene and VMA_RS11435) or VMA_RS11435 | -
ECOAH3: 3-hydroxyacyl-CoA dehydratase (3-hydroxyoctanoyl-CoA) | (S)-3-Hydroxyoctanoyl-CoA <=> H2O + trans-Oct-2-enoyl-CoA | cytosol | 4.2.1.17 | VMA_RS11435 | -
ACOAD3rev: acyl-CoA dehydrogenase (octanoyl-CoA), reversed | H+ + NADH + trans-Oct-2-enoyl-CoA => NAD+ + Octanoyl-CoA (n-C8:0CoA) | cytosol | 1.3.8.7, 1.3.8.8 | VMA_RS15090 or VMA_RS17615 | -
HACD4: 3-hydroxyacyl-CoA dehydrogenase (3-oxodecanoyl-CoA) | 3-Oxodecanoyl-CoA + H+ + NADH <=> (S)-3-Hydroxydecanoyl-CoA + NAD+ | cytosol | 1.1.1.35 | (VMA_RS11435 and unknown gene) or VMA_RS11435 | -
ECOAH4: 3-hydroxyacyl-CoA dehydratase (3-hydroxydecanoyl-CoA) | (S)-3-Hydroxydecanoyl-CoA <=> trans-Dec-2-enoyl-CoA + H2O | cytosol | 4.2.1.17 | VMA_RS11435 | -
ACOAD4rev: acyl-CoA dehydrogenase (decanoyl-CoA), reversed | trans-Dec-2-enoyl-CoA + H+ + NADH => Decanoyl-CoA (n-C10:0CoA) + NAD+ | cytosol | 1.3.8.7, 1.3.8.8 | VMA_RS17615 or VMA_RS15090 | -
HACD5: 3-hydroxyacyl-CoA dehydrogenase (3-oxododecanoyl-CoA) | 3-Oxododecanoyl-CoA + H+ + NADH <=> (S)-3-Hydroxydodecanoyl-CoA + NAD+ | cytosol | 1.1.1.35 | (unknown gene and VMA_RS11435) or VMA_RS11435 | -
ECOAH5: 3-hydroxyacyl-CoA dehydratase (3-hydroxydodecanoyl-CoA) | (S)-3-Hydroxydodecanoyl-CoA <=> trans-Dodec-2-enoyl-CoA + H2O | cytosol | 4.2.1.17 | VMA_RS11435 | -
ACOAD5rev: acyl-CoA dehydrogenase (dodecanoyl-CoA), reversed | trans-Dodec-2-enoyl-CoA + H+ + NADH => Dodecanoyl-CoA (n-C12:0CoA) + NAD+ | cytosol | 1.3.8.7, 1.3.8.8 | VMA_RS17615 or VMA_RS15090 | -
HACD6: 3-hydroxyacyl-CoA dehydrogenase (3-oxotetradecanoyl-CoA) | 3-Oxotetradecanoyl-CoA + H+ + NADH <=> (S)-3-Hydroxytetradecanoyl-CoA + NAD+ | cytosol | 1.1.1.35 | (VMA_RS11435 and unknown gene) or VMA_RS11435 | -
ECOAH6: 3-hydroxyacyl-CoA dehydratase (3-hydroxytetradecanoyl-CoA) | (S)-3-Hydroxytetradecanoyl-CoA <=> H2O + trans-Tetradec-2-enoyl-CoA | cytosol | 4.2.1.17 | VMA_RS11435 | -
ACOAD6rev: acyl-CoA dehydrogenase (tetradecanoyl-CoA), reversed | H+ + NADH + trans-Tetradec-2-enoyl-CoA => NAD+ + Tetradecanoyl-CoA (n-C14:0CoA) | cytosol | 1.3.8.7, 1.3.8.8 | VMA_RS17615 or VMA_RS15090 | -
HACD7: 3-hydroxyacyl-CoA dehydrogenase (3-oxohexadecanoyl-CoA) | 3-oxopalmitoyl-CoA(4-) + H+ + NADH <=> (S)-3-Hydroxyhexadecanoyl-CoA + NAD+ | cytosol | 1.1.1.35 | (VMA_RS11435 and unknown gene) or VMA_RS11435 | -
ECOAH7: 3-hydroxyacyl-CoA dehydratase (3-hydroxyhexadecanoyl-CoA) | (S)-3-Hydroxyhexadecanoyl-CoA <=> H2O + trans-Hexadec-2-enoyl-CoA | cytosol | 4.2.1.17 | VMA_RS11435 | -
ACOAD7i: acyl-CoA dehydrogenase (hexadecanoyl-CoA), irreversible | H+ + trans-Hexadec-2-enoyl-CoA + NADH => NAD+ + Palmitoyl-CoA (n-C16:0CoA) | cytosol | 1.3.8.7, 1.3.8.8 | VMA_RS15090 or VMA_RS17615 | -
HADPCOADH3: 3-hydroxyadipyl-CoA dehydrogenase (NADH) | (3S)-3-Hydroxyadipyl-CoA + NAD+ => H+ + NADH + 3-Oxoadipyl-CoA | cytosol | 1.1.1.35 | (unknown gene and VMA_RS11435) or VMA_RS11435 | -
3HAD10M12: 10-methyl-3-hydroxy-dodecanoyl-ACP hydro-lyase | 10-methyl-3-hydroxy-dodecanoyl-ACP => 10-methyl-trans-dodec-2-enoyl-ACP + H2O | cytosol | 4.2.1.59 | - | -
EAR10M12: 10mtddec2eACP[c][e]:nad[c]P+ oxidoreductase (A-specific) | 10-methyl-trans-dodec-2-enoyl-ACP + H+ + NADPH => 10-methyl-dodecanoyl-ACP + NADP+ | cytosol | 1.3.1.10 | - | -
3OAS10M12: 10-methyl-dodecanoyl-ACPmalonyl-[acyl-carrier-protein] C-acyltransferase (decarboxylating) | 10-methyl-dodecanoyl-ACP + H+ + Malonyl-[acyl-carrier protein] => 12-methyl-3-oxo-tetra-decanoyl-ACP + acyl carrier protein + CO2 | cytosol | 2.3.1.41 | VMA_RS16415 and (VMA_RS09075 or VMA_RS16435) | -
3OAR12M14: 12-methyl-3-oxo-tetra-decanoyl-ACPNADP+ oxidoreductase | 12-methyl-3-oxo-tetra-decanoyl-ACP + H+ + NADPH <=> 12-methyl-3-hydroxy-tetra-decanoyl-ACP + NADP+ | cytosol | 1.1.1.100 | VMA_RS05520 or VMA_RS16425 | -
3HAD12M14: 12-methyl-3-hydroxy-tetra-decanoyl-ACP hydro-lyase | 12-methyl-3-hydroxy-tetra-decanoyl-ACP => 12-methyl-trans-tetra-dec-2-enoyl-ACP + H2O | cytosol | 4.2.1.59 | - | -
EAR12M14x: 12-methyl-trans-tetra-dec-2-enoyl-ACPNAD+ oxidoreductase (A-specific) | 12-methyl-trans-tetra-dec-2-enoyl-ACP + H+ + NADH => 12-methyl-tetra-decanoyl-ACP + NAD+ | cytosol | 1.3.1.9 | - | -
3OAS12M14: 12-methyl-tetra-decanoyl-ACPmalonyl-[acyl-carrier-protein] C-acyltransferase (decarboxylating) | 12-methyl-tetra-decanoyl-ACP + H+ + Malonyl-[acyl-carrier protein] => 14-methyl-3-oxo-hexa-decanoyl-ACP + acyl carrier protein + CO2 | cytosol | 2.3.1.41 | VMA_RS16415 and (VMA_RS09075 or VMA_RS16435) | -
3OAR14M16: 14-methyl-3-oxo-hexa-decanoyl-ACPNADP+ oxidoreductase | 14-methyl-3-oxo-hexa-decanoyl-ACP + H+ + NADPH <=> 14-methyl-3-hydroxy-hexa-decanoyl-ACP + NADP+ | cytosol | 1.1.1.100 | VMA_RS16425 or VMA_RS05520 | -
3HAD14M16: 14-methyl-3-hydroxy-hexa-decanoyl-ACP hydro-lyase | 14-methyl-3-hydroxy-hexa-decanoyl-ACP => 14-methyl-trans-hexa-dec-2-enoyl-ACP + H2O | cytosol | 4.2.1.59 | - | -
EAR14M16: 14mtpalm2eACP[c][e]:nad[c]P+ oxidoreductase (A-specific) | 14-methyl-trans-hexa-dec-2-enoyl-ACP + H+ + NADPH => 14-methyl-hexa-decanoyl-ACP + NADP+ | cytosol | 1.3.1.10 | - | -
FAS140ACPrev: Fatty-acyl-ACP synthase (n-C14:0ACP), reversed | acyl carrier protein + CO2 + H2O + Myristoyl-ACP (n-C14:0ACP) + 2 NADP+ => Dodecanoyl-ACP (n-C12:0ACP) + 3 H+ + Malonyl-[acyl-carrier protein] + 2 NADPH | cytosol | - | - | -
3OAS140: 3-oxoacyl-[acyl-carrier-protein] synthase (n-C14:0) | Dodecanoyl-ACP (n-C12:0ACP) + H+ + Malonyl-[acyl-carrier protein] => 3-Oxotetradecanoyl-[acyl-carrier protein] + acyl carrier protein + CO2 | cytosol | 2.3.1.41 | (VMA_RS16415 and (VMA_RS09075 or VMA_RS16435)) or VMA_RS16970 | -
3OAR140: 3-oxoacyl-[acyl-carrier-protein] reductase (n-C14:0) | 3-Oxotetradecanoyl-[acyl-carrier protein] + H+ + NADPH <=> (R)-3-Hydroxytetradecanoyl-[acyl-carrier protein] + NADP+ | cytosol | 1.1.1.100 | VMA_RS16425 or VMA_RS05520 | -
3OAS100: 3-oxoacyl-[acyl-carrier-protein] synthase (n-C10:0) | H+ + Malonyl-[acyl-carrier protein] + Octanoyl-ACP (n-C8:0ACP) => 3-Oxodecanoyl-[acyl-carrier protein] + acyl carrier protein + CO2 | cytosol | 2.3.1.41 | (VMA_RS16415 and (VMA_RS16435 or VMA_RS09075)) or VMA_RS16970 | -
3OAR100: 3-oxoacyl-[acyl-carrier-protein] reductase (n-C10:0) | 3-Oxodecanoyl-[acyl-carrier protein] + H+ + NADPH <=> (R)-3-Hydroxydecanoyl-[acyl-carrier protein] + NADP+ | cytosol | 1.1.1.100 | VMA_RS16425 or VMA_RS05520 | -
3OAS10M11: 10-methyl-undecanoyl-ACPmalonyl-[acyl-carrier-protein] C-acyltransferase (decarboxylating) | 10-methyl-undecanoyl-ACP + H+ + Malonyl-[acyl-carrier protein] => 12-methyl-3-oxo-tridecanoyl-ACP + acyl carrier protein + CO2 | cytosol | 2.3.1.41 | (VMA_RS09075 or VMA_RS16435) and VMA_RS16415 | -
3OAR12M13: 12-methyl-3-oxo-tridecanoyl-ACPNADP+ oxidoreductase | 12-methyl-3-oxo-tridecanoyl-ACP + H+ + NADPH <=> 12-methyl-3-hydroxy-tridecanoyl-ACP + NADP+ | cytosol | 1.1.1.100 | VMA_RS16425 or VMA_RS05520 | -
3OAS11M12: 11-methyl-dodecanoyl-ACPmalonyl-[acyl-carrier-protein] C-acyltransferase (decarboxylating) | 11-methyl-dodecanoyl-ACP + H+ + Malonyl-[acyl-carrier protein] => 13-methyl-3-oxo-tetra-decanoyl-ACP + acyl carrier protein + CO2 | cytosol | 2.3.1.41 | (VMA_RS09075 or VMA_RS16435) and VMA_RS16415 | -
3OAR13M14: 13-methyl-3-oxo-tetra-decanoyl-ACPNADP+ oxidoreductase | 13-methyl-3-oxo-tetra-decanoyl-ACP + H+ + NADPH <=> 13-methyl-3-hydroxy-tetra-decanoyl-ACP + NADP+ | cytosol | 1.1.1.100 | VMA_RS16425 or VMA_RS05520 | -
3HAD13M14: 13-methyl-3-hydroxy-tetra-decanoyl-ACP hydro-lyase | 13-methyl-3-hydroxy-tetra-decanoyl-ACP => 13-methyl-trans-tetra-dec-2-enoyl-ACP + H2O | cytosol | 4.2.1.59 | - | -
EAR13M14x: 13-methyl-trans-tetra-dec-2-enoyl-ACPNAD+ oxidoreductase (A-specific) | 13-methyl-trans-tetra-dec-2-enoyl-ACP + H+ + NADH => 13-methyl-tetra-decanoyl-ACP + NAD+ | cytosol | 1.3.1.9 | - | -
3OAS13M14: 13-methyl-tetra-decanoyl-ACPmalonyl-[acyl-carrier-protein] C-acyltransferase (decarboxylating) | 13-methyl-tetra-decanoyl-ACP + H+ + Malonyl-[acyl-carrier protein] => 15-methyl-3-oxo-hexa-decanoyl-ACP + acyl carrier protein + CO2 | cytosol | 2.3.1.41 | (VMA_RS16435 or VMA_RS09075) and VMA_RS16415 | -
3OAR15M16: 15-methyl-3-oxo-hexa-decanoyl-ACPNADP+ oxidoreductase | 15-methyl-3-oxo-hexa-decanoyl-ACP + H+ + NADPH <=> 15-methyl-3-hydroxy-hexa-decanoyl-ACP + NADP+ | cytosol | 1.1.1.100 | VMA_RS05520 or VMA_RS16425 | -
3HAD15M16: 15-methyl-3-hydroxy-hexa-decanoyl-ACP hydro-lyase | 15-methyl-3-hydroxy-hexa-decanoyl-ACP => 15-methyl-trans-hexa-dec-2-enoyl-ACP + H2O | cytosol | 4.2.1.59 | - | -
EAR15M16: 15mtpalm2eACP[c][e]:nad[c]P+ oxidoreductase (A-specific) | 15-methyl-trans-hexa-dec-2-enoyl-ACP + H+ + NADPH => 15-methyl-hexa-decanoyl-ACP + NADP+ | cytosol | 1.3.1.10 | - | -
3OAS120: 3-oxoacyl-[acyl-carrier-protein] synthase (n-C12:0) | Decanoyl-ACP (n-C10:0ACP) + H+ + Malonyl-[acyl-carrier protein] => 3-Oxododecanoyl-[acyl-carrier protein] + acyl carrier protein + CO2 | cytosol | 2.3.1.41 | (VMA_RS16415 and (VMA_RS09075 or VMA_RS16435)) or VMA_RS16970 | -
3OAR120: 3-oxoacyl-[acyl-carrier-protein] reductase (n-C12:0) | 3-Oxododecanoyl-[acyl-carrier protein] + H+ + NADPH <=> (R)-3-Hydroxydodecanoyl-[acyl-carrier protein] + NADP+ | cytosol | 1.1.1.100 | VMA_RS16425 or VMA_RS05520 | -
3OAS12M13: 12-methyl-tridecanoyl-ACPmalonyl-[acyl-carrier-protein] C-acyltransferase (decarboxylating) | 12-methyl-tridecanoyl-ACP + H+ + Malonyl-[acyl-carrier protein] => 14-methyl-3-oxo-pentadecanoyl-ACP + acyl carrier protein + CO2 | cytosol | 2.3.1.41 | (VMA_RS16435 or VMA_RS09075) and VMA_RS16415 | -
3OAR14M15: 14-methyl-3-oxo-pentadecanoyl-ACPNADP+ oxidoreductase | 14-methyl-3-oxo-pentadecanoyl-ACP + H+ + NADPH <=> 14-methyl-3-hydroxy-pentadecanoyl-ACP + NADP+ | cytosol | 1.1.1.100 | VMA_RS05520 or VMA_RS16425 | -
3OAS160: 3-oxoacyl-[acyl-carrier-protein] synthase (n-C16:0) | H+ + Malonyl-[acyl-carrier protein] + Myristoyl-ACP (n-C14:0ACP) => 3-Oxohexadecanoyl-[acyl-carrier protein] + acyl carrier protein + CO2 | cytosol | 2.3.1.41 | (VMA_RS16415 and (VMA_RS09075 or VMA_RS16435)) or VMA_RS16970 | -
3OAR160: 3-oxoacyl-[acyl-carrier-protein] reductase (n-C16:0) | 3-Oxohexadecanoyl-[acyl-carrier protein] + H+ + NADPH <=> R-3-hydroxypalmitoyl-[acyl-carrier protein] + NADP+ | cytosol | 1.1.1.100 | VMA_RS05520 or VMA_RS16425 | -
3OAS180: 3-oxoacyl-[acyl-carrier-protein] synthase (n-C18:0) | H+ + Malonyl-[acyl-carrier protein] + Palmitoyl-ACP (n-C16:0ACP) => 3-Oxooctadecanoyl-[acyl-carrier protein] + acyl carrier protein + CO2 | cytosol | 2.3.1.41 | (VMA_RS09075 or VMA_RS16435) and VMA_RS16415 | -
3OAR180: 3-oxoacyl-[acyl-carrier-protein] reductase (n-C18:0) | 3-Oxooctadecanoyl-[acyl-carrier protein] + H+ + NADPH <=> (R)-3-Hydroxyoctadecanoyl-[acyl-carrier protein] + NADP+ | cytosol | 1.1.1.100 | VMA_RS16425 or VMA_RS05520 | -
3OAS2M3: 2-methylpropionyl-ACPmalonyl-[acyl-carrier-protein] C-acyltransferase (decarboxylating) | 2-methylpropionyl-ACP,isobutyryl-ACP + H+ + Malonyl-[acyl-carrier protein] => 4-methyl-3-oxo-pentanoyl-ACP + acyl carrier protein + CO2 | cytosol | 2.3.1.41 | (VMA_RS16435 or VMA_RS09075) and VMA_RS16415 | -
3OAR4M5: 4-methyl-3-oxo-pentanoyl-ACPNADP+ oxidoreductase | 4-methyl-3-oxo-pentanoyl-ACP + H+ + NADPH <=> 4-methyl-3-hydroxy-pentanoyl-ACP + NADP+ | cytosol | 1.1.1.100 | VMA_RS05520 or VMA_RS16425 | -
3OAS3M4: 3-methylbutanoyl-ACPmalonyl-[acyl-carrier-protein] C-acyltransferase (decarboxylating) | 3-methylbutanoyl-ACP,isovaleryl-ACP + H+ + Malonyl-[acyl-carrier protein] => 5-methyl-3-oxo-hexanoyl-ACP + acyl carrier protein + CO2 | cytosol | 2.3.1.41 | (VMA_RS16435 or VMA_RS09075) and VMA_RS16415 | -
3OAR5M6: 5-methyl-3-oxo-hexanoyl-ACPNADP+ oxidoreductase | 5-methyl-3-oxo-hexanoyl-ACP + H+ + NADPH <=> 5-methyl-3-hydroxy-hexanoyl-ACP + NADP+ | cytosol | 1.1.1.100 | VMA_RS05520 or VMA_RS16425 | -
3HAD5M6: 5-methyl-3-hydroxy-hexanoyl-ACP hydro-lyase | 5-methyl-3-hydroxy-hexanoyl-ACP => 5-methyl-trans-hex-2-enoyl-ACP + H2O | cytosol | 4.2.1.59 | - | -
EAR5M6: 5mthex2eACP[c][e]:nad[c]P+ oxidoreductase (A-specific) | 5-methyl-trans-hex-2-enoyl-ACP + H+ + NADPH => 5-methyl-hexanoyl-ACP + NADP+ | cytosol | 1.3.1.10 | - | -
3OAS5M6: 5-methyl-hexanoyl-ACPmalonyl-[acyl-carrier-protein] C-acyltransferase (decarboxylating) | 5-methyl-hexanoyl-ACP + H+ + Malonyl-[acyl-carrier protein] => 7-methyl-3-oxo-octanoyl-ACP + acyl carrier protein + CO2 | cytosol | 2.3.1.41 | VMA_RS16415 and (VMA_RS09075 or VMA_RS16435) | -
3OAR7M8: 7-methyl-3-oxo-octanoyl-ACPNADP+ oxidoreductase | 7-methyl-3-oxo-octanoyl-ACP + H+ + NADPH <=> 7-methyl-3-hydroxy-octanoyl-ACP + NADP+ | cytosol | 1.1.1.100 | VMA_RS16425 or VMA_RS05520 | -
3HAD7M8: 7-methyl-3-hydroxy-octanoyl-ACP hydro-lyase | 7-methyl-3-hydroxy-octanoyl-ACP => 7-methyl-trans-oct-2-enoyl-ACP + H2O | cytosol | 4.2.1.59 | - | -
EAR7M8: 7mtoct2eACP[c][e]:nad[c]P+ oxidoreductase (A-specific) | 7-methyl-trans-oct-2-enoyl-ACP + H+ + NADPH => 7-methyl-octanoyl-ACP + NADP+ | cytosol | 1.3.1.10 | - | -
3OAS7M8: 7-methyl-octanoyl-ACPmalonyl-[acyl-carrier-protein] C-acyltransferase (decarboxylating) | 7-methyl-octanoyl-ACP + H+ + Malonyl-[acyl-carrier protein] => 9-methyl-3-oxo-decanoyl-ACP + acyl carrier protein + CO2 | cytosol | 2.3.1.41 | (VMA_RS16435 or VMA_RS09075) and VMA_RS16415 | -
3OAR9M10: 9-methyl-3-oxo-decanoyl-ACPNADP+ oxidoreductase | 9-methyl-3-oxo-decanoyl-ACP + H+ + NADPH <=> 9-methyl-3-hydroxy-decanoyl-ACP + NADP+ | cytosol | 1.1.1.100 | VMA_RS05520 or VMA_RS16425 | -
3HAD9M10: 9-methyl-3-hydroxy-decanoyl-ACP hydro-lyase | 9-methyl-3-hydroxy-decanoyl-ACP => 9-methyl-trans-dec-2-enoyl-ACP + H2O | cytosol | 4.2.1.59 | - | -
EAR9M10x: 9-methyl-trans-dec-2-enoyl-ACPNAD+ oxidoreductase (A-specific) | 9-methyl-trans-dec-2-enoyl-ACP + H+ + NADH => 9-methyl-decanoyl-ACP + NAD+ | cytosol | 1.3.1.9 | - | -
3OAS9M10: 9-methyl-decanoyl-ACPmalonyl-[acyl-carrier-protein] C-acyltransferase (decarboxylating) | 9-methyl-decanoyl-ACP + H+ + Malonyl-[acyl-carrier protein] => 11-methyl-3-oxo-dodecanoyl-ACP + acyl carrier protein + CO2 | cytosol | 2.3.1.41 | VMA_RS16415 and (VMA_RS09075 or VMA_RS16435) | -
3OAR11M12: 11-methyl-3-oxo-dodecanoyl-ACPNADP+ oxidoreductase | 11-methyl-3-oxo-dodecanoyl-ACP + H+ + NADPH <=> 11-methyl-3-hydroxy-dodecanoyl-ACP + NADP+ | cytosol | 1.1.1.100 | VMA_RS05520 or VMA_RS16425 | -
3HAD11M12: 11-methyl-3-hydroxy-dodecanoyl-ACP hydro-lyase | 11-methyl-3-hydroxy-dodecanoyl-ACP => 11-methyl-trans-dodec-2-enoyl-ACP + H2O | cytosol | 4.2.1.59 | - | -
EAR11M12x: 11-methyl-trans-dodec-2-enoyl-ACPNAD+ oxidoreductase (A-specific) | 11-methyl-trans-dodec-2-enoyl-ACP + H+ + NADH => 11-methyl-dodecanoyl-ACP + NAD+ | cytosol | 1.3.1.9 | - | -
3OAS4M3O6: 4-methyl-3-oxo-hexanoyl-ACPmalonyl-[acyl-carrier-protein] C-acyltransferase (decarboxylating) | 2-methylbutanoyl-ACP,2-methylbutyryl-ACP + H+ + Malonyl-[acyl-carrier protein] => 4-methyl-3-oxo-hexanoyl-ACP + acyl carrier protein + CO2 | cytosol | 2.3.1.41 | VMA_RS16415 and (VMA_RS09075 or VMA_RS16435) | -
3OAR4M6: 4-methyl-3-oxo-hexanoyl-ACPNADP+ oxidoreductase | 4-methyl-3-oxo-hexanoyl-ACP + H+ + NADPH <=> 4-methyl-3-hydroxy-hexanoyl-ACP + NADP+ | cytosol | 1.1.1.100 | VMA_RS16425 or VMA_RS05520 | -
3HAD4M6: 4-methyl-3-hydroxy-hexanoyl-ACP hydro-lyase | 4-methyl-3-hydroxy-hexanoyl-ACP => 4-methyl-trans-hex-2-enoyl-ACP + H2O | cytosol | 4.2.1.59 | - | -
EAR4M6: 4mthex2eACP[c][e]:nad[c]P+ oxidoreductase (A-specific) | 4-methyl-trans-hex-2-enoyl-ACP + H+ + NADPH => 4-methyl-hexanoyl-ACP + NADP+ | cytosol | 1.3.1.10 | - | -
3OAS4M6: 4-methyl-hexanoyl-ACPmalonyl-[acyl-carrier-protein] C-acyltransferase (decarboxylating) | 4-methyl-hexanoyl-ACP + H+ + Malonyl-[acyl-carrier protein] => 6-methyl-3-oxo-octanoyl-ACP + acyl carrier protein + CO2 | cytosol | 2.3.1.41 | VMA_RS16415 and (VMA_RS09075 or VMA_RS16435) | -
3OAR6M8: 6-methyl-3-oxo-octanoyl-ACPNADP+ oxidoreductase | 6-methyl-3-oxo-octanoyl-ACP + H+ + NADPH <=> 6-methyl-3-hydroxy-octanoyl-ACP + NADP+ | cytosol | 1.1.1.100 | VMA_RS05520 or VMA_RS16425 | -
3HAD6M8: 6-methyl-3-hydroxy-octanoyl-ACP hydro-lyase | 6-methyl-3-hydroxy-octanoyl-ACP => 6-methyl-trans-oct-2-enoyl-ACP + H2O | cytosol | 4.2.1.59 | - | -
EAR6M8x: 6-methyl-trans-oct-2-enoyl-ACPNAD+ oxidoreductase (A-specific) | 6-methyl-trans-oct-2-enoyl-ACP + H+ + NADH => 6-methyl-octanoyl-ACP + NAD+ | cytosol | 1.3.1.9 | - | -
3OAS6M8: 6-methyl-octanoyl-ACPmalonyl-[acyl-carrier-protein] C-acyltransferase (decarboxylating) | 6-methyl-octanoyl-ACP + H+ + Malonyl-[acyl-carrier protein] => 8-methyl-3-oxo-decanoyl-ACP + acyl carrier protein + CO2 | cytosol | 2.3.1.41 | (VMA_RS09075 or VMA_RS16435) and VMA_RS16415 | -
3OAR8M10: 8-methyl-3-oxo-decanoyl-ACPNADP+ oxidoreductase | 8-methyl-3-oxo-decanoyl-ACP + H+ + NADPH <=> 8-methyl-3-hydroxy-decanoyl-ACP + NADP+ | cytosol | 1.1.1.100 | VMA_RS05520 or VMA_RS16425 | -
3HAD8M10: 8-methyl-3-hydroxy-decanoyl-ACP hydro-lyase | 8-methyl-3-hydroxy-decanoyl-ACP => 8-methyl-trans-dec-2-enoyl-ACP + H2O | cytosol | 4.2.1.59 | - | -
EAR8M10x: 8-methyl-trans-dec-2-enoyl-ACPNAD+ oxidoreductase (A-specific) | 8-methyl-trans-dec-2-enoyl-ACP + H+ + NADH => 8-methyl-decanoyl-ACP + NAD+ | cytosol | 1.3.1.9 | - | -
3OAS8M10: 8-methyl-decanoyl-ACPmalonyl-[acyl-carrier-protein] C-acyltransferase (decarboxylating) | 8-methyl-decanoyl-ACP + H+ + Malonyl-[acyl-carrier protein] => 10-methyl-3-oxo-dodecanoyl-ACP + acyl carrier protein + CO2 | cytosol | 2.3.1.41 | VMA_RS16415 and (VMA_RS09075 or VMA_RS16435) | -
3OAR10M12: 10-methyl-3-oxo-dodecanoyl-ACPNADP+ oxidoreductase | 10-methyl-3-oxo-dodecanoyl-ACP + H+ + NADPH <=> 10-methyl-3-hydroxy-dodecanoyl-ACP + NADP+ | cytosol | 1.1.1.100 | VMA_RS16425 or VMA_RS05520 | -
3OAS4M5: 4-methyl-pentanoyl-ACPmalonyl-[acyl-carrier-protein] C-acyltransferase (decarboxylating) | 4-methyl-pentanoyl-ACP + H+ + Malonyl-[acyl-carrier protein] => 6-methyl-3-oxo-heptanoyl-ACP + acyl carrier protein + CO2 | cytosol | 2.3.1.41 | (VMA_RS16435 or VMA_RS09075) and VMA_RS16415 | -
3OAR6M7: 6-methyl-3-oxo-heptanoyl-ACPNADP+ oxidoreductase | 6-methyl-3-oxo-heptanoyl-ACP + H+ + NADPH <=> 6-methyl-3-hydroxy-heptanoyl-ACP + NADP+ | cytosol | 1.1.1.100 | VMA_RS16425 or VMA_RS05520 | -
3OAS60: 3-oxoacyl-[acyl-carrier-protein] synthase (n-C6:0) | Butyryl-ACP (n-C4:0ACP) + H+ + Malonyl-[acyl-carrier protein] => 3-Oxohexanoyl-[acyl-carrier protein] + acyl carrier protein + CO2 | cytosol | 2.3.1.41 | ((VMA_RS16435 or VMA_RS09075) and VMA_RS16415) or VMA_RS16970 | -
3OAR60: 3-oxoacyl-[acyl-carrier-protein] reductase (n-C6:0) | 3-Oxohexanoyl-[acyl-carrier protein] + H+ + NADPH <=> (R)-3-Hydroxyhexanoyl-[acyl-carrier protein] + NADP+ | cytosol | 1.1.1.100 | VMA_RS05520 or VMA_RS16425 | -
3OAS6M7: 6-methyl-heptanoyl-ACPmalonyl-[acyl-carrier-protein] C-acyltransferase (decarboxylating) | 6-methyl-heptanoyl-ACP + H+ + Malonyl-[acyl-carrier protein] => 8-methyl-3-oxo-nonanoyl-ACP + acyl carrier protein + CO2 | cytosol | 2.3.1.41 | (VMA_RS16435 or VMA_RS09075) and VMA_RS16415 | -
3OAR8M9: 8-methyl-3-oxo-nonanoyl-ACPNADP+ oxidoreductase | 8-methyl-3-oxo-nonanoyl-ACP + H+ + NADPH <=> 8-methyl-3-hydroxy-nonanoyl-ACP + NADP+ | cytosol | 1.1.1.100 | VMA_RS16425 or VMA_RS05520 | -
3OAS80: 3-oxoacyl-[acyl-carrier-protein] synthase (n-C8:0) | H+ + Hexanoyl-ACP (n-C6:0ACP) + Malonyl-[acyl-carrier protein] => 3-Oxooctanoyl-[acyl-carrier protein] + acyl carrier protein + CO2 | cytosol | 2.3.1.41 | (VMA_RS16415 and (VMA_RS16435 or VMA_RS09075)) or VMA_RS16970 | -
3OAR80: 3-oxoacyl-[acyl-carrier-protein] reductase (n-C8:0) | 3-Oxooctanoyl-[acyl-carrier protein] + H+ + NADPH <=> (R)-3-Hydroxyoctanoyl-[acyl-carrier protein] + NADP+ | cytosol | 1.1.1.100 | VMA_RS16425 or VMA_RS05520 | -
3OAS8M9: 8-methyl-nonanoyl-ACPmalonyl-[acyl-carrier-protein] C-acyltransferase (decarboxylating) | 8-methyl-nonanoyl-ACP + H+ + Malonyl-[acyl-carrier protein] => 10-methyl-3-oxo-undecanoyl-ACP + acyl carrier protein + CO2 | cytosol | 2.3.1.41 | (VMA_RS09075 or VMA_RS16435) and VMA_RS16415 | -
3OAR10M11: 10-methyl-3-oxo-undecanoyl-ACPNADP+ oxidoreductase | 10-methyl-3-oxo-undecanoyl-ACP + H+ + NADPH <=> 10-methyl-3-hydroxy-undecanoyl-ACP + NADP+ | cytosol | 1.1.1.100 | VMA_RS16425 or VMA_RS05520 | -
KAS14: beta-ketoacyl-ACP synthase | Acetyl-ACP + H+ + Malonyl-[acyl-carrier protein] => acyl carrier protein + Acetoacetyl-ACP + CO2 | cytosol | 2.3.1.41 | ((VMA_RS09075 or VMA_RS16435) and VMA_RS16415) or VMA_RS16970 | -
3OAR40: 3-oxoacyl-[acyl-carrier-protein] reductase (n-C4:0) | Acetoacetyl-ACP + H+ + NADPH <=> (3R)-3-Hydroxyacyl-[acyl-carrier protein] + NADP+ | cytosol | 1.1.1.100 | VMA_RS05520 or VMA_RS16425 | -

Genes: VMA_RS16425, VMA_RS05520, VMA_RS16415, VMA_RS16435, VMA_RS09075, VMA_RS16970, VMA_RS15090, VMA_RS17615, VMA_RS11435, VMA_RS18100, WP_001079875.1, VMA_RS18785, WP_000360596.1, WP_000200301.1, VMA_RS16230, VMA_RS09800, WP_000182831.1, VMA_RS07295